One subsystem of 1055532.3 (emmamglass/PATHGENN), a genome-scale metabolic model of Helicobacter pylori Aklavik86: 16 reactions and 14 genes.
The model file names no subsystems; reactions are grouped by the subsystem or pathway that their identifiers have in BiGG, VMH, KEGG or MetaCyc, so a group may be only a fragment of its pathway.
Gene identifiers with a prefix, such as hpyk:HPAKL86_05055, appear to be sequence matches in KEGG and can belong to other species.

1. Molybdenum Cofactor Biosynthesis Protein 1, EC 4.1.99.18
   H2O + GTP -> 8-amino-2,12,12-trihydroxy-4,4a,5a,6,9,10,11,11a,12,12a-decahydro-[1,3,2]dioxaphosphinino[4',5':5,6]pyrano[3,2-g]pteridine 2-oxide + PPi + H+  (cytosol)
   Genes: hpyk:HPAKL86_05055 or tpe:Tpen_0597

2. 7-carboxy-7-carbaguanine:ammonia ligase (ADP-forming), EC 6.3.4.20
   2-amino-4-oxo-4,7-dihydro-3H-pyrrolo[2,3-d]pyrimidine-5-carboxylate + ATP + NH3 -> 7-Cyano-7-deazaguanine + H2O + ADP + Phosphate + H+  (cytosol)
   Genes: hpyk:HPAKL86_04405

3. Gtp 8,9-Hydrolase, EC 3.5.4.16
   H2O + GTP -> Formamidopyrimidine nucleoside triphosphate + H+  (cytosol)
   Genes: hps:HPSH_04890 or hpyk:HPAKL86_04720 or wsu:WS2117

4. Formamidopyrimidine Nucleoside Triphosphate Amidohydrolase, EC 3.5.4.16
   H2O + Formamidopyrimidine nucleoside triphosphate <-> 2,5-Diaminopyrimidine nucleoside triphosphate + Formate + H+  (cytosol)
   Genes: hps:HPSH_04890 or hpyk:HPAKL86_04720 or wsu:WS2117

5. 2,5-Diaminopyrimidine Nucleoside Triphosphate Mutase, EC 3.5.4.16
   2,5-Diaminopyrimidine nucleoside triphosphate <-> 2,5-Diamino-6-(5'-triphosphoryl-3',4'-trihydroxy-2'-oxopentyl)- amino-4-oxopyrimidine  (cytosol)
   Genes: hps:HPSH_04890 or hpyk:HPAKL86_04720 or wsu:WS2117

6. 2-Amino-4-Hydroxy-6-(Erythro-1,2,3-Trihydroxypropyl) Dihydropteridine Triphosphate Hydrolase, EC 3.5.4.16
   2,5-Diamino-6-(5'-triphosphoryl-3',4'-trihydroxy-2'-oxopentyl)- amino-4-oxopyrimidine -> H2O + 7,8-Dihydroneopterin 3'-triphosphate  (cytosol)
   Genes: hps:HPSH_04890 or hpyk:HPAKL86_04720 or wsu:WS2117

7. Dihydroneopterin triphosphate pyrophosphatase, EC 3.6.1.-, 3.6.1.67
   7,8-Dihydroneopterin 3'-triphosphate + H2O -> Dihydroneopterin phosphate + PPi + H+  (cytosol)
   Genes: ptu:PTUN_a2274

8. 2-Amino-4-Hydroxy-6-(Erythro-1,2,3-Trihydroxypropyl) Dihydropteridine Triphosphate Lyase, EC 4.2.3.12
   7,8-Dihydroneopterin 3'-triphosphate <-> Triphosphate + 6-Pyruvoyltetrahydropterin  (cytosol)
   Genes: hpyk:HPAKL86_03385 or hpye:HPOKI154_00385

9. 7,8-Dihydroneopterin 3'-Triphosphate Acetaldehyde-Lyase (6-Carboxy-5,6,7,8-Tetrahydropterin And Triphosphate-Forming), EC 4.1.2.50
   H2O + 7,8-Dihydroneopterin 3'-triphosphate <-> 2-amino-4-oxo-3,4,5,6,7,8-hexahydropteridine-6-carboxylate + Acetaldehyde + H+ + Triphosphate  (cytosol)
   Genes: hpyk:HPAKL86_03385 or hpye:HPOKI154_00385

10. Dihydroneopterin Aldolase, EC 4.1.2.25
   Dihydroneopterin <-> Glycolaldehyde + 6-hydroxymethyl dihydropterin  (cytosol)
   Genes: hpyk:HPAKL86_06950

11. 2-amino-4-hydroxy-6-hydroxymethyldihydropteridine diphosphokinase, EC 2.7.6.3
   6-hydroxymethyl dihydropterin + ATP <-> AMP + 2-Amino-4-hydroxy-6-hydroxymethyl-7-8-dihydropteridinediphosphate + 2 H+  (cytosol)
   Genes: hpyk:HPAKL86_03130

12. (2-amino-4-hydroxy-7,8-dihydropteridin-6-yl)methyl-diphosphate:4-aminobenzoate 2-amino-4-hydroxydihydropteridine-6-methenyltransferase, EC 2.5.1.15
   ABEE + 2-Amino-4-hydroxy-6-hydroxymethyl-7-8-dihydropteridinediphosphate -> PPi + Dihydropteroate  (cytosol)
   Genes: hpyk:HPAKL86_01215

13. 7,8-dihydrofolate synthetase, EC 6.3.2.12, 6.3.2.17
   Dihydropteroate + ATP + L-Glutamate -> Dihydrofolate + ADP + Phosphate + H+  (cytosol)
   Genes: hpyk:HPAKL86_06430

14. 2-Amino-4-hydroxy-6-hydroxymethyl-7,8-dihydropteridine:4-, EC 2.5.1.15
   ABEE + 6-hydroxymethyl dihydropterin <-> H2O + Dihydropteroate  (cytosol)
   Genes: hpyk:HPAKL86_01215

15. Aminodeoxychorismate Synthase, EC 2.6.1.85
   L-Glutamine + Chorismate <-> ADC + L-Glutamate  (cytosol)
   Genes: hpyk:HPAKL86_02695

16. Aminodeoxychorismate Lyase, EC 4.1.3.38
   ADC -> ABEE + Pyruvate + H+  (cytosol)
   Genes: hpyk:HPAKL86_02695

Subsystem: Folate biosynthesis